A KEGG organism pathway
Organism: Bacillus anthracis Ames Ancestor (Prokaryotes > Bacteria > Bacilli > Bacillus)
The steps and any description are KEGG's general ones. This genome's genes are matched to them by orthology.

Reaction sequence 1:
1) L-Aspartate => 4-Phospho-L-aspartate. ATP + L-Aspartate <=> ADP + 4-Phospho-L-aspartate (R00480, EC 2.7.2.4). Catalysed by aspartate kinase: dapG1 (GBAA_1811), dapG2 (GBAA_3936).
2) 4-Phospho-L-aspartate => L-Aspartate 4-semialdehyde. L-Aspartate 4-semialdehyde + Orthophosphate + NADP+ <=> 4-Phospho-L-aspartate + NADPH + H+ (R02291, EC 1.2.1.11). Catalysed by aspartate-semialdehyde dehydrogenase: asd1 (GBAA_2436), asd2 (GBAA_3937).
3) L-Aspartate 4-semialdehyde <=> L-Homoserine. L-Homoserine + NAD+ <=> L-Aspartate 4-semialdehyde + NADH + H+ (R01773, EC 1.1.1.3). Catalysed by homoserine dehydrogenase: GBAA_2608, hom1 (GBAA_1968), hom2 (GBAA_5654). Alternatively: L-Homoserine + NADP+ <=> L-Aspartate 4-semialdehyde + NADPH + H+ (R01775, EC 1.1.1.3). Catalysed by homoserine dehydrogenase: GBAA_2608, hom1, hom2.
4) L-Homoserine => O-Phospho-L-homoserine. ATP + L-Homoserine <=> ADP + O-Phospho-L-homoserine (R01771, EC 2.7.1.39). Catalysed by homoserine kinase: thrB (GBAA_1970).
5) O-Phospho-L-homoserine => L-Threonine. O-Phospho-L-homoserine + H2O <=> L-Threonine + Orthophosphate (R01466, EC 4.2.3.1). Catalysed by threonine synthase: thrC (GBAA_1969).

Reaction sequence 2:
1) Glycine + Lipoylprotein <=> [Protein]-S8-aminomethyldihydrolipoyllysine + CO2 (R03425, EC 1.4.4.2). Catalysed by glycine cleavage system P protein (glycine dehydrogenase) subunit 1: yqhJ (GBAA_4448); glycine cleavage system P protein (glycine dehydrogenase) subunit 2: yqhK (GBAA_4447).
2) [Protein]-S8-aminomethyldihydrolipoyllysine + Tetrahydrofolate <=> Dihydrolipoylprotein + 5,10-Methylenetetrahydrofolate + Ammonia (R04125, EC 2.1.2.10). Catalysed by glycine cleavage system T protein (aminomethyltransferase): gcvT (GBAA_4449).
3) Dihydrolipoylprotein => Lipoylprotein. Dihydrolipoylprotein + NAD+ <=> Lipoylprotein + NADH + H+ (R03815, EC 1.8.1.4). Catalysed by dihydrolipoyl dehydrogenase: acoL (GBAA_2773), pdhD (GBAA_4181), bfmbC (GBAA_4385).
4) From the substrate of step 2: Glycine + Tetrahydrofolate => Ammonia + 5,10-Methylenetetrahydrofolate. Glycine + Tetrahydrofolate + NAD+ <=> 5,10-Methylenetetrahydrofolate + Ammonia + CO2 + NADH + H+ (R01221, EC 1.4.1.27). Catalysed by glycine cleavage system P protein (glycine dehydrogenase) subunit 1: yqhJ; glycine cleavage system P protein (glycine dehydrogenase) subunit 2: yqhK; dihydrolipoyl dehydrogenase: acoL, pdhD, bfmbC; glycine cleavage system T protein (aminomethyltransferase): gcvT; glycine cleavage system H protein: gcvH (GBAA_5228).

Reaction sequence 3 (genes listed for only part of it):
1) 3-Phospho-D-glycerate <=> 3-Phosphonooxypyruvate. 3-Phospho-D-glycerate + NAD+ <=> 3-Phosphonooxypyruvate + NADH + H+ (R01513, EC 1.1.1.95). Catalysed by D-3-phosphoglycerate dehydrogenase / 2-oxoglutarate reductase: GBAA_3320.
2) 3-Phosphonooxypyruvate <=> O-Phospho-L-serine. O-Phospho-L-serine + 2-Oxoglutarate <=> 3-Phosphonooxypyruvate + L-Glutamate (R04173, EC 2.6.1.52). Catalysed by phosphoserine aminotransferase: serC (GBAA_3321).
3) O-Phospho-L-serine => L-Serine. Reaction R00582. No gene is listed for this step.

Further reactions:
L-Aspartate 4-semialdehyde => L-2,4-Diaminobutanoate. L-Glutamate + L-Aspartate 4-semialdehyde <=> 2-Oxoglutarate + L-2,4-Diaminobutanoate (R06977, EC 2.6.1.76). Catalysed by diaminobutyrate-2-oxoglutarate transaminase: GBAA_3312.
Glycine <=> L-Serine. 5,10-Methylenetetrahydrofolate + Glycine + H2O <=> Tetrahydrofolate + L-Serine (R00945, EC 2.1.2.1). Catalysed by glycine hydroxymethyltransferase: glyA (GBAA_5558).
L-Serine => Pyruvate. L-Serine <=> Pyruvate + Ammonia (R00220, EC 4.3.1.17, 4.3.1.19). Catalysed by L-serine dehydratase: sdaAA1 (GBAA_3307), sdaAB1 (GBAA_3308), sdaAA2 (GBAA_4360), sdaAB2 (GBAA_4361); threonine dehydratase: tdcB (GBAA_2469), ilvA (GBAA_1854).
L-Cystathionine <=> L-Cysteine. L-Cystathionine + H2O <=> L-Cysteine + Ammonia + 2-Oxobutanoate (R01001, EC 4.4.1.1). Catalysed by cystathionine gamma-lyase / homocysteine desulfhydrase: GBAA_4600.
Glycine <=> L-2-Amino-3-oxobutanoic acid. Acetyl-CoA + Glycine <=> CoA + L-2-Amino-3-oxobutanoic acid (R00371, EC 2.3.1.29). Catalysed by glycine C-acetyltransferase: GBAA_0620.
Aminoacetone => Methylglyoxal. Aminoacetone + H2O + Oxygen <=> Methylglyoxal + Ammonia + Hydrogen peroxide (R02529, EC 1.4.3.4). Catalysed by monoamine oxidase: GBAA_2018, GBAA_1924.
L-Threonine => 2-Oxobutanoate. L-Threonine <=> 2-Oxobutanoate + Ammonia (R00996, EC 4.3.1.19). Catalysed by threonine dehydratase: tdcB, ilvA.
L-Serine <=> D-Serine (R00589, EC 5.1.1.10). Catalysed by amino-acid racemase: GBAA_5005, GBAA_2223.
D-Serine <=> Pyruvate. D-Serine <=> Pyruvate + Ammonia (R00221, EC 4.3.1.18). Catalysed by D-serine dehydratase: dsdA (GBAA_1784).
L-Serine => Phosphatidylserine. CDP-diacylglycerol + L-Serine <=> CMP + Phosphatidylserine (R01800, EC 2.7.8.8). Catalysed by CDP-diacylglycerol---serine O-phosphatidyltransferase: pssA (GBAA_0959), GBAA_1435.
L-Serine => L-Tryptophan. L-Serine + Indoleglycerol phosphate <=> L-Tryptophan + D-Glyceraldehyde 3-phosphate + H2O (R02722, EC 4.2.1.20). Catalysed by tryptophan synthase alpha chain: trpA (GBAA_1254); tryptophan synthase beta chain: trpB (GBAA_1253).
D-Glycerate <=> Hydroxypyruvate. D-Glycerate + NAD+ <=> Hydroxypyruvate + NADH + H+ (R01388, EC 1.1.1.81). Catalysed by glyoxylate/hydroxypyruvate/2-ketogluconate reductase: GBAA_5135.
D-Glycerate <=> Hydroxypyruvate. D-Glycerate + NADP+ <=> Hydroxypyruvate + NADPH + H+ (R01392, EC 1.1.1.79, 1.1.1.81). Catalysed by glyoxylate/hydroxypyruvate/2-ketogluconate reductase: GBAA_5135.
D-Glycerate => 2-Phospho-D-glycerate. D-Glycerate + ATP <=> 2-Phospho-D-glycerate + ADP (R08572, EC 2.7.1.165). Catalysed by glycerate 2-kinase: GBAA_2210.
2-Phospho-D-glycerate <=> 3-Phospho-D-glycerate (R01518, EC 5.4.2.11, 5.4.2.12). Catalysed by 2,3-bisphosphoglycerate-dependent phosphoglycerate mutase: gpm (GBAA_2488), GBAA_2076, GBAA_1745, GBAA_5203, GBAA_3876; 2,3-bisphosphoglycerate-independent phosphoglycerate mutase: gpmI (GBAA_5365).

The pathway described above: Glycine, serine and threonine metabolism - Bacillus anthracis Ames Ancestor
KEGG pathway bar00260
Class: Metabolism > Amino acid metabolism

Serine is derived from 3-phospho-D-glycerate, an intermediate of glycolysis, and glycine is derived from serine. Threonine is an essential amino acid, which animals cannot synthesize. In bacteria and plants, threonine is derived from aspartate.

Modules complete in this genome:
Threonine biosynthesis, aspartate => homoserine => threonine (M00018)
Glycine cleavage system (M00621)
